blankName (saracardoso/Metabolic_Models): Phosphatidylinositol phosphate metabolism
Organism: Homo sapiens
8 reactions and 9 genes.

1. Phosphatidylinositol-3,4-Bisphosphate 4-Phosphatase (MAR02782), EC 3.1.3.66
   H2O + phosphatidylinositol-4,5-bisphosphate ⇌ 1-phosphatidyl-1D-myo-inositol-5-phosphate + Pi  (nucleus)
   Evidence: PMID 11756679, 7556092, 7567999, 9295334, 9356448

2. Phosphatidylinositol-3,4,5-Trisphosphate 3-Phosphatase (MAR02784), EC 3.1.3.67
   1-phosphatidyl-1D-myo-inositol-5-phosphate + H2O → PI pool + Pi  (nucleus)
   Evidence: PMID 7556092, 9367831 Closed in the default model.

3. Phospholipase D (MAR03779), EC 3.1.4.4
   H2O + PI pool → H+ + inositol + phosphatidate-LD-PI pool  (cytosol)
   Genes: PLD2
   Evidence: PMID 3135804 Closed in the default model.

4. Phospholipase D (MAR03786), EC 3.1.4.4
   H2O + PI pool → H+ + inositol + phosphatidate-LD-PI pool  (endoplasmic reticulum)
   Genes: PLD1
   Evidence: PMID 3135804

5. Phosphatidylinositol-3,4-Bisphosphate 4-Phosphatase (MAR02781), EC 3.1.3.66
   H2O + phosphatidylinositol-4,5-bisphosphate ⇌ Pi + 1-phosphatidyl-1D-myo-inositol-5-phosphate  (mitochondria)
   Genes: OXSM
   Evidence: PMID 11756679, 7556092, 7567999, 9295334, 9356448

6. 1-Phosphatidylinositol 4-Kinase (MAR03303), EC 2.7.1.67
   ATP + 1-phosphatidyl-1D-myo-inositol-5-phosphate → ADP + H+ + phosphatidylinositol-4,5-bisphosphate  (mitochondria)
   Genes: PI4KB or PI4KA
   Evidence: PMID 10358929, 11493657, 7961848, 9211928

7. 1-Phosphatidylinositol-4-Phosphate 5-Kinase (MAR03004), EC 2.7.1.68
   ATP + phosphatidylinositol-3,5-bisphosphate → ADP + H+ + phosphatidylinositol-3,4,5-trisphosphate  (endoplasmic reticulum)
   Genes: PIP4K2A or PIP4K2C or PIP4K2B
   Evidence: PMID 10231032, 10358929, 11493657, 9211928 Closed in the default model.

8. Phosphatidylinositol-3,4,5-Trisphosphate 3-Phosphatase (MAR03776), EC 3.1.3.67
   H2O + phosphatidylinositol-3,4,5-trisphosphate → phosphatidylinositol-3,5-bisphosphate + Pi  (endoplasmic reticulum)
   Genes: TPTE2
   Evidence: PMID 7556092 Closed in the default model.